One subsystem of Model Exported from COBRA Toolbox (emilpaulitz/PCM), a genome-scale metabolic model of an organism or community that the file does not name: 7 reactions and 5 genes.

- Hydrosulfide + O-Acetyl-L-serine => Acetate + Cysteine in the chloroplast. O3-acetyl-L-serine:hydrogen-sulfide 2-amino-2-carboxyethyltransferase; (EC 2.5.1.47), encoded by ATJea_2G42750.
- H2O, water + O2, oxygen + Sulfite => Hydrogen peroxide + Sulfate in the chloroplast. sulfite:oxygen oxidoreductase (EC 1.8.3.1), no gene assigned. Imported from aragem model, gpr from Uniprot
- H2O, water + 3'-Phosphoadenylyl sulfate => Orthophosphate + 4 H+, proton + Adenosine 5-phosphosulfate in the chloroplast. 3'-phospho-5'-adenylyl sulfate 3'-phosphohydrolase (EC 3.1.3.7), no gene assigned. Imported from aragem model, gpr from Uniprot
- Adenosine 5-triphosphate + 3 H+, proton + Adenosine 5-phosphosulfate => Adenosine 5-diphosphate + 3'-Phosphoadenylyl sulfate in the chloroplast. ATP:adenylylsulfate 3'-phosphotransferase (EC 2.7.1.25), encoded by At2g14750 or At4g39940 or At5g67520. Imported from aragem model, gpr from Uniprot
- H+, proton + Hydrosulfide + O-Succinyl-L-homoserine => Homocysteine + Succinate in the chloroplast. O4-succinyl-L-homoserine:hydrogen sulfide S-(3-amino-3-carboxypropyl)transferase; (EC 2.5.1.48), no gene assigned. Imported from aragem model, gpr from Uniprot
- H+, proton + Homoserine + Succinyl-CoA <=> CoA + O-Succinyl-L-homoserine in the chloroplast. succinyl-CoA:L-homoserine O-succinyltransferase (EC 2.3.1.46), no gene assigned.
- H2O, water + Adenosine 5-phosphosulfate => Adenosine 5-monophosphate + Sulfate + 2 H+, proton in the chloroplast. adenylylsulfate sulfohydrolase (EC 3.6.2.1), encoded by At3g56490. Imported from aragem model, gpr from Uniprot

Genes: ATJea_2G42750, At2g14750, At4g39940, At5g67520, At3g56490

Subsystem: Sulfur metabolism